Folate Metabolism in an organism or community that the file does not name
Subsystem of SRR9206184.asm1 (Gibbons-Lab/2021_microbiome_course_data), a genome-scale metabolic model of an organism or community that the file does not name. It holds 18 reactions and 19 genes.
The model file names no subsystems; reactions are grouped by the subsystem or pathway that their identifiers have in BiGG, VMH, KEGG or MetaCyc, so a group may be only a fragment of its pathway.

reaction | equation | compartment | EC | gene rule | PMID
Alkaline phosphatase  Dihydroneopterin | 2-Amino-4-hydroxy-6-(erythro-1,2,3-trihydroxypropyl)dihydropteridine triphosphate + 3 H2O → Dihydroneopterin + 2 H+ + 3 Phosphate | cytosol | 3.1.3.1 | k141_141_44 | -
Folate reductase | Folate + NADPH + H+ → 7,8-Dihydrofolate + NADP+ | cytosol | 1.5.1.3 | k141_112_174 | -
Formimidoyltransferase cyclodeaminase reversible | 5-Formiminotetrahydrofolate + 2 H+ → 5,10-Methenyltetrahydrofolate + Ammonium | cytosol | 4.3.1.4 | k141_134_18 | -
Methenyltetrahydrofolate cyclohydrolase | H2O + 5,10-Methenyltetrahydrofolate ⇌ 10-Formyltetrahydrofolate + H+ | cytosol | 1.5.1.15, 3.5.4.9 | k141_130_71 or k141_134_16 or k141_20_49 | -
Formyltetrahydrofolate deformylase | 10-Formyltetrahydrofolate + H2O → Formate + H+ + 5,6,7,8-Tetrahydrofolate | cytosol | 3.5.1.10 | k141_49_130 | -
Formate-tetrahydrofolate ligase | ATP + Formate + 5,6,7,8-Tetrahydrofolate → 10-Formyltetrahydrofolate + ADP + Phosphate | cytosol | 6.3.4.3 | k141_130_71 or k141_20_49 | -
Glycine Cleavage System | Glycine + NAD+ + 5,6,7,8-Tetrahydrofolate → CO2 + 5,10-Methylenetetrahydrofolate + NADH + Ammonium | cytosol | 1.4.4.2, 1.8.1.4, 2.1.2.10 | k141_34_4 or (k141_136_72 and k141_150_6 and k141_2_55 and k141_34_4) | -
Methylenetetrahydrofolate dehydrogenase (NADP) | 5,10-Methylenetetrahydrofolate + NADP+ ⇌ 5,10-Methenyltetrahydrofolate + NADPH | cytosol | 1.5.1.5 | k141_130_71 or k141_20_49 | -
Methenyltetrahydrofolate cyclohydrolase | H2O + 5,10-Methenyltetrahydrofolate → 10-Formyltetrahydrofolate + H+ | cytosol | 1.5.1.15, 3.5.4.9 | k141_20_49 | -
Tetrahydrofolate aminomethyltransferase | H2O + 5,10-Methenyltetrahydrofolate → 5-Formyltetrahydrofolate + H+ | cytosol | 2.1.2.10 | k141_130_70 | -
Aminomethyltransferase | 5-Formyltetrahydrofolate + H+ → H2O + 5,10-Methenyltetrahydrofolate | cytosol | 2.1.2.10 | k141_150_6 | -
5 formethyltetrahydrofolate cyclo ligase | 5-Formyltetrahydrofolate + ATP → ADP + 5,10-Methenyltetrahydrofolate + Phosphate | cytosol | 6.3.3.2 | k141_147_79 | -
5-Formyltetrahydrofolate | 5-Formyltetrahydrofolate + L-Glutamate → N-Formyl-L-glutamate + 5,6,7,8-Tetrahydrofolate | cytosol | 2.1.2.5 | k141_134_18 | -
Methylenetetrahydrofolate dehydrogenase  NAD | 5,10-Methylenetetrahydrofolate + NAD+ → 5,10-Methenyltetrahydrofolate + NADH | cytosol | 1.5.1.15 | k141_20_49 or k141_39_29 | -
5,10-methylenetetrahydrofolate reductase (NADH) | 2 H+ + 5,10-Methylenetetrahydrofolate + NADH → 5-Methyltetrahydrofolate + NAD+ | cytosol | 1.5.1.20 | k141_90_4 | -
5 10 methylenetetrahydrofolatereductase  NADPH | 2 H+ + 5,10-Methylenetetrahydrofolate + NADPH → 5-Methyltetrahydrofolate + NADP+ | cytosol | 1.5.1.20 | k141_107_85 or k141_90_4 | -
2-amino-4-hydroxy-6-hydroxymethyldihydropteridine diphosphokinase | 2 Amino 4 hydroxy 6 hydroxymethyl 7 8 dihydropteridine + ATP → 2 Amino 4 hydroxy 6 hydroxymethyl 7 8 dihydropteridine diphosphate + AMP + H+ | cytosol | - | k141_106_144 or k141_129_25 or k141_53_42 | -
Dihydropteroate synthase | 2 Amino 4 hydroxy 6 hydroxymethyl 7 8 dihydropteridine diphosphate + 4-Aminobenzoate → Dihydropteroate + Diphosphate | cytosol | 2.5.1.15 | k141_106_144 | -